Path2Models BMID000000142285: Purine metabolism
Organism: Sinorhizobium fredii USDA 257
93 reactions and 85 genes.
The model assigns no subsystems; reactions are grouped by the KEGG pathway of their KEGG reaction, so a group may be only a fragment of its pathway. Arrows are two-way because the pipeline did not curate directions.

1. ATP:pyruvate 2-O-phosphotransferase, EC 2.7.1.40
   pyruvate + ATP <-> H(+) + ADP + phosphoenolpyruvate  (intracellular)
   Genes: USDA257_c52570 or USDA257_c08860

2. GTP:pyruvate 2-O-phosphotransferase, EC 2.7.1.40
   H(+) + pyruvate + GTP <-> H(+) + GDP(2-) + phosphoenolpyruvate  (intracellular)
   Genes: USDA257_c52570 or USDA257_c08860

3. 2'-Deoxyguanosine 5'-diphosphate:oxidized-thioredoxin 2'-oxidoreductase, EC 1.17.4.1
   thioredoxin + GDP(2-) <-> thioredoxin disulfide + H2O + dGDP  (intracellular)
   Genes: USDA257_c39870

4. ATP:dGMP phosphotransferase, EC 2.7.4.12, 2.7.4.8
   dGDP + ADP <-> ATP + dGMP(2-)  (intracellular)
   Genes: USDA257_c08700

5. 2'-Deoxyguanosine 5'-monophosphate phosphohydrolase, EC 3.1.3.2, 3.1.3.31, 3.1.3.5, 3.1.3.6, 3.6.1.11
   H2O + dGMP(2-) <-> 2'-deoxyguanosine + phosphate  (intracellular)
   Genes: USDA257_c35720 or USDA257_c52710

6. Deoxyguanosine:orthophosphate ribosyltransferase, EC 2.4.2.1, 2.4.2.4
   guanine + 2-deoxy-alpha-D-ribose 1-phosphate(2-) <-> 2'-deoxyguanosine + phosphate  (intracellular)
   Genes: USDA257_c59560

7. dGTP triphosphohydrolase, EC 3.1.5.1
   H2O + dGTP(3-) <-> H(+) + triphosphate(4-) + 2'-deoxyguanosine  (intracellular)
   Genes: USDA257_c35610

8. ATP:deoxyguanosine 5'-phosphotransferase, EC 2.7.1.113, 2.7.1.74
   H(+) + dGMP(2-) + ADP <-> ATP + 2'-deoxyguanosine  (intracellular)
   Genes: USDA257_c35720 or USDA257_c52710

9. 2'-Deoxyguanosine 5'-triphosphate diphosphohydrolase, EC 3.5.4.25, 3.6.1.-, 3.6.1.19, 3.6.1.23, 3.6.1.55, 3.6.1.56
   H2O + dGTP(3-) <-> H(+) + diphosphate(3-) + dGMP(2-)  (intracellular)
   Genes: USDA257_c00090

10. 5-phosphoribosylamine:diphosphate phospho-alpha-D-ribosyltransferase (glutamate-amidating), EC 2.4.2.14
   H2O + L-glutamine zwitterion + 5-phosphoribosyl diphosphate <-> diphosphate(3-) + 5-phosphonato-D-ribosylaminium(1-) + L-glutamate  (intracellular)
   Genes: USDA257_c08490

11. Xanthosine-5'-phosphate:L-glutamine amido-ligase (AMP-forming), EC 6.3.4.1, 6.3.5.2
   H2O + 5'-xanthylate(2-) + ATP + L-glutamine zwitterion <-> 2 H(+) + diphosphate(3-) + GMP(3-) + AMP + L-glutamate  (intracellular)
   Genes: USDA257_c55990 or USDA257_c61600

12. 5'-Phosphoribosylformylglycinamide:L-glutamine amido-ligase (ADP-forming), EC 6.3.5.3
   H2O + ATP + L-glutamine zwitterion + N(2)-formyl-N(1)-(5-phospho-D-ribosyl)glycinamide(2-) <-> H(+) + 2-(Formamido)-N1-(5-prime-phosphoribosyl)acetamidine + ADP + L-glutamate + phosphate  (intracellular)
   Genes: USDA257_c40470 or USDA257_c40480 or USDA257_c40520

13. 2-(Formamido)-N1-(5-phosphoribosyl)acetamidine cyclo-ligase (ADP-forming), EC 6.3.3.1
   H(+) + ATP + 2-(Formamido)-N1-(5-prime-phosphoribosyl)acetamidine <-> H(+) + 5-amino-1-(5-phosphonato-D-ribosyl)imidazol-3-ium + ADP + phosphate  (intracellular)
   Genes: USDA257_c09040

14. 5-amino-1-(5-phospho-D-ribosyl)imidazole:carbon-dioxide ligase (ADP-forming), EC 6.3.4.18
   2 H(+) + 5-carboxylatoamino-1-(5-O-phosphonato-D-ribosyl)imidazole(3-) + ADP + phosphate <-> ATP + 5-amino-1-(5-phosphonato-D-ribosyl)imidazol-3-ium + bicarbonate  (intracellular)
   Genes: USDA257_c52520

15. Xanthosine-5'-phosphate:ammonia ligase (AMP-forming), EC 6.3.4.1, 6.3.5.2
   2 H(+) + diphosphate(3-) + GMP(3-) + AMP <-> NH4(+) + 5'-xanthylate(2-) + ATP  (intracellular)
   Genes: USDA257_c55990 or USDA257_c61600

16. Ureidoglycine aminohydrolase, EC 3.5.3.-, 3.5.3.9
   H2O + (S)-2-ureidoglycine <-> NH4(+) + (-)-ureidoglycolate  (intracellular)
   Genes: USDA257_c15150

17. Deoxyadenosine aminohydrolase, EC 3.5.4.17, 3.5.4.4
   H(+) + H2O + 2'-deoxyadenosine <-> NH4(+) + 2'-deoxyinosine  (intracellular)
   Genes: USDA257_c59600

18. Deoxyinosine:orthophosphate ribosyltransferase, EC 2.4.2.1, 2.4.2.4
   hypoxanthine + 2-deoxy-alpha-D-ribose 1-phosphate(2-) <-> phosphate + 2'-deoxyinosine  (intracellular)
   Genes: USDA257_c59560

19. Adenosine aminohydrolase, EC 3.5.4.4
   H(+) + H2O + adenosine <-> NH4(+) + inosine  (intracellular)
   Genes: USDA257_c59600

20. Inosine 5'-monophosphate phosphohydrolase, EC 3.1.3.1, 3.1.3.31, 3.1.3.5
   inosine + phosphate <-> IMP(2-) + H2O  (intracellular)
   Genes: USDA257_c35720 or USDA257_c52710

21. IMP:L-aspartate ligase (GDP-forming), EC 6.3.4.4
   H(+) + IMP(2-) + L-aspartate(1-) + GTP <-> 2 H(+) + GDP(2-) + N(6)-(1,2-dicarboxylatoethyl)-AMP(4-) + phosphate  (intracellular)
   Genes: USDA257_c51880

22. N6-(1,2-dicarboxyethyl)AMP AMP-lyase (fumarate-forming), EC 4.3.2.2
   AMP + fumarate(2-) <-> N(6)-(1,2-dicarboxylatoethyl)-AMP(4-)  (intracellular)
   Genes: USDA257_c37770

23. ATP:GMP phosphotransferase, EC 2.7.4.8
   H(+) + GMP(3-) + ATP <-> GDP(2-) + ADP  (intracellular)
   Genes: USDA257_c08700

24. polyribonucleotide:phosphate guanylyltransferase, EC 2.7.7.8
   A 3'-phosphopolynucleotide + phosphate <-> GDP(2-) + A 3'-phosphopolynucleotide  (intracellular)
   Genes: USDA257_c60840

25. polyribonucleotide:phosphate adenylyltransferase, EC 2.7.7.8
   A 3'-phosphopolynucleotide + phosphate <-> A 3'-phosphopolynucleotide + ADP  (intracellular)
   Genes: USDA257_c60840

26. ATP:polynucleotide adenylyltransferase, EC 2.7.7.19, 2.7.7.48, 2.7.7.6
   ATP + A 3'-phosphopolynucleotide <-> diphosphate(3-) + A 3'-phosphopolynucleotide  (intracellular)
   Genes: USDA257_c07940 or USDA257_c33820 or USDA257_c33830 or USDA257_c34140

27. GTP:RNA guanylyltransferase (DNA-directed), EC 2.7.7.48, 2.7.7.6
   A 3'-phosphopolynucleotide + GTP <-> diphosphate(3-) + A 3'-phosphopolynucleotide  (intracellular)
   Genes: USDA257_c07940 or USDA257_c33820 or USDA257_c33830 or USDA257_c34140

28. Deoxyadenosine 5'-triphosphate:DNA deoxynucleotidyltransferase (DNA-directed), EC 2.7.7.7
   diphosphate(3-) + DNA <-> dATP + DNA  (intracellular)
   Genes: USDA257_c08780 or USDA257_c24350 or USDA257_c24920 or USDA257_c33230 or USDA257_c40400 or USDA257_c58510 or USDA257_c58640 or USDA257_c60150 or USDA257_c60550 or USDA257_c61810

29. ATP:dADP phosphotransferase, EC 2.7.4.6
   ATP + dADP <-> dATP + ADP  (intracellular)
   Genes: USDA257_c08860 or USDA257_c52570

30. dATP:pyruvate 2-O-phosphotransferase, EC 2.7.1.40
   pyruvate + dATP <-> H(+) + dADP + phosphoenolpyruvate  (intracellular)
   Genes: USDA257_c52570 or USDA257_c08860

31. 2'-Deoxyadenosine 5'-diphosphate:oxidized-thioredoxin 2'-oxidoreductase, EC 1.17.4.1
   thioredoxin + ADP <-> thioredoxin disulfide + H2O + dADP  (intracellular)
   Genes: USDA257_c39870

32. ATP:dAMP phosphotransferase, EC 2.7.4.11, 2.7.4.3
   dADP + ADP <-> ATP + dAMP  (intracellular)
   Genes: USDA257_c34110

33. 2'-Deoxyadenosine 5'-monophosphate phosphohydrolase, EC 3.1.3.5
   H2O + dAMP <-> 2'-deoxyadenosine + phosphate  (intracellular)
   Genes: USDA257_c35720 or USDA257_c52710

34. Deoxyadenosine:orthophosphate ribosyltransferase, EC 2.4.2.1, 2.4.2.4
   adenine + 2-deoxy-alpha-D-ribose 1-phosphate(2-) <-> 2'-deoxyadenosine + phosphate  (intracellular)
   Genes: USDA257_c59560

35. ATP:deoxyadenosine 5'-phosphotransferase, EC 2.7.1.74, 2.7.1.76
   H(+) + dAMP + ADP <-> ATP + 2'-deoxyadenosine  (intracellular)
   Genes: USDA257_c35720 or USDA257_c52710

36. dGTP:pyruvate 2-O-phosphotransferase, EC 2.7.1.40
   pyruvate + dGTP(3-) <-> H(+) + dGDP + phosphoenolpyruvate  (intracellular)
   Genes: USDA257_c52570 or USDA257_c08860

37. ATP:dGDP phosphotransferase, EC 2.7.4.6
   H(+) + ATP + dGDP <-> dGTP(3-) + ADP  (intracellular)
   Genes: USDA257_c08860 or USDA257_c52570

38. Deoxyguanosine 5'-triphosphate:DNA deoxynucleotidyltransferase (DNA-directed), EC 2.7.7.7
   diphosphate(3-) + DNA <-> dGTP(3-) + DNA  (intracellular)
   Genes: USDA257_c08780 or USDA257_c24350 or USDA257_c24920 or USDA257_c33230 or USDA257_c40400 or USDA257_c58510 or USDA257_c58640 or USDA257_c60150 or USDA257_c60550 or USDA257_c61810

39. AMP:diphosphate phospho-D-ribosyltransferase, EC 2.4.2.7, 2.4.2.8
   adenine + 5-phosphoribosyl diphosphate <-> diphosphate(3-) + AMP  (intracellular)
   Genes: USDA257_c46920

40. IMP:diphosphate phospho-D-ribosyltransferase, EC 2.4.2.8
   hypoxanthine + 5-phosphoribosyl diphosphate <-> diphosphate(3-) + IMP(2-)  (intracellular)
   Genes: USDA257_c50610

41. IMP:NAD+ oxidoreductase, EC 1.1.1.205
   H(+) + NADH(2-) + 5'-xanthylate(2-) <-> IMP(2-) + H2O + NAD(+)  (intracellular)
   Genes: USDA257_c04750

42. Inosine 5'-triphosphate pyrophosphohydrolase, EC 3.6.1.-, 3.6.1.19, 3.6.1.8
   H2O + ITP(3-) <-> H(+) + diphosphate(3-) + IMP(2-)  (intracellular)
   Genes: USDA257_c35030 or USDA257_c00090

43. IMP 1,2-hydrolase (decyclizing), EC 2.1.2.3, 3.5.4.10
   IMP(2-) + H2O <-> 5-formamido-1-(5-phospho-D-ribosyl)imidazole-4-carboxamide(2-)  (intracellular)
   Genes: USDA257_c58370

44. 10-Formyltetrahydrofolate:5'-phosphoribosyl-5-amino-4-imidazolecarboxamide formyltransferase, EC 2.1.2.3
   10-formyltetrahydrofolate(2-) + 5-amino-1-(5-phospho-D-ribosyl)imidazole-4-carboxamide(2-) <-> 5-formamido-1-(5-phospho-D-ribosyl)imidazole-4-carboxamide(2-) + (6S)-5,6,7,8-tetrahydrofolate  (intracellular)
   Genes: USDA257_c58370 or USDA257_c09030 or USDA257_c47220

45. 5-formaminoimidazole-4-carboxamide-1-beta-D-ribofuranosyl 5'-monophosphate synthetase, EC 6.3.4.-
   ATP + 5-amino-1-(5-phospho-D-ribosyl)imidazole-4-carboxamide(2-) + formate <-> 5-formamido-1-(5-phospho-D-ribosyl)imidazole-4-carboxamide(2-) + ADP + phosphate  (intracellular)
   Genes: USDA257_c58370

46. 10-Formyltetrahydrofolate:5'-phosphoribosylglycinamide formyltransferase, EC 2.1.2.2
   H(+) + N(2)-formyl-N(1)-(5-phospho-D-ribosyl)glycinamide(2-) + (6S)-5,6,7,8-tetrahydrofolate <-> 10-formyltetrahydrofolate(2-) + N(1)-(5-phospho-D-ribosyl)glycinamide(1-)  (intracellular)
   Genes: USDA257_c09030 or USDA257_c47220 or USDA257_c58370

47. 5-Phospho-D-ribosylamine:glycine ligase (ADP-forming), EC 6.3.4.13
   H(+) + N(1)-(5-phospho-D-ribosyl)glycinamide(1-) + ADP + phosphate <-> glycine + ATP + 5-phosphonato-D-ribosylaminium(1-)  (intracellular)
   Genes: USDA257_c05710

48. 5'-Inosinate phosphoribohydrolase, EC 3.2.2.12
   hypoxanthine + D-ribose 5-phosphate <-> IMP(2-) + H2O  (intracellular)
   Genes: USDA257_c50610

49. XMP:pyrophosphate phosphoribosyltransferase, EC 2.4.2.22, 2.4.2.8
   9H-xanthine + 5-phosphoribosyl diphosphate <-> diphosphate(3-) + 5'-xanthylate(2-)  (intracellular)
   Genes: USDA257_c50610 or USDA257_c36940

50. GMP:diphosphate 5-phospho-alpha-D-ribosyltransferase, EC 2.4.2.22, 2.4.2.7, 2.4.2.8
   guanine + 5-phosphoribosyl diphosphate <-> diphosphate(3-) + GMP(3-)  (intracellular)
   Genes: USDA257_c50610 or USDA257_c36940 or USDA257_c46920

51. Guanosine 5'-monophosphate phosphohydrolase, EC 3.1.3.1, 3.1.3.2, 3.1.3.25, 3.1.3.31, 3.1.3.5, 3.1.3.6, 3.6.1.11
   guanosine + phosphate <-> GMP(3-) + H2O  (intracellular)
   Genes: USDA257_c35720 or USDA257_c52710

52. GTP diphosphohydrolase (diphosphate-forming), EC 3.5.4.25, 3.6.1.19, 3.6.1.55, 3.6.1.8, 3.6.1.9
   H2O + GTP <-> H(+) + diphosphate(3-) + GMP(3-)  (intracellular)
   Genes: USDA257_c35030 or USDA257_c00090

53. ATP:sulfate adenylyltransferase, EC 2.7.7.4
   H(+) + ATP + sulfate <-> diphosphate(3-) + adenosine 5'-phosphosulfate  (intracellular)
   Genes: USDA257_c06680 or USDA257_c06690 or USDA257_c31890 or USDA257_c31900

54. ATP:adenylylsulfate 3'-phosphotransferase, EC 2.7.1.25
   H(+) + 3'-phosphoadenosine-5'-phosphosulfate + ADP <-> adenosine 5'-phosphosulfate + ATP  (intracellular)
   Genes: USDA257_c31900 or USDA257_c31910 or USDA257_c49500 or USDA257_p01350

55. XTP pyrophosphohydrolase, EC 3.6.1.-, 3.6.1.19
   H(+) + diphosphate(3-) + 5'-xanthylate(2-) <-> XTP(3-) + H2O  (intracellular)
   Genes: USDA257_c00090

56. ATP diphosphohydrolase (diphosphate-forming), EC 3.6.1.8, 6.5.1.1, 6.5.1.3
   H2O + ATP <-> H(+) + diphosphate(3-) + AMP  (intracellular)
   Genes: USDA257_c35030

57. 2'-Deoxyinosine-5'-triphosphate pyrophosphohydrolase, EC 3.6.1.-, 3.6.1.19
   dITP + H2O <-> H(+) + diphosphate(3-) + dIMP  (intracellular)
   Genes: USDA257_c00090

58. 1-(5'-Phosphoribosyl)-5-amino-4-imidazolecarboxamide:pyrophosphate phosphoribosyltransferase, EC 2.4.2.7
   5-phosphoribosyl diphosphate + 5-amino-4-imidazolecarboxyamide <-> diphosphate(3-) + 5-amino-1-(5-phospho-D-ribosyl)imidazole-4-carboxamide(2-)  (intracellular)
   Genes: USDA257_c46920

59. 1-(5'-Phosphoribosyl)-5-amino-4-(N-succinocarboxamide)-imidazole AMP-lyase, EC 4.3.2.2
   (2S)-2-[5-amino-1-(5-O-phosphonato-beta-D-ribosyl)imidazole-4-carboxamido]succinate <-> 5-amino-1-(5-phospho-D-ribosyl)imidazole-4-carboxamide(2-) + fumarate(2-)  (intracellular)
   Genes: USDA257_c37770

60. Xanthosine 5'-phosphate phosphohydrolase, EC 3.1.3.5
   H2O + 5'-xanthylate(2-) <-> xanthosine + phosphate  (intracellular)
   Genes: USDA257_c35720 or USDA257_c52710

61. Xanthosine:orthophosphate ribosyltransferase, EC 2.4.2.-, 2.4.2.1
   9H-xanthine + alpha-D-ribose 1-phosphate(2-) <-> xanthosine + phosphate  (intracellular)
   Genes: USDA257_c59560

62. Xanthosine ribohydrolase, EC 3.2.2.1
   H2O + xanthosine <-> 9H-xanthine + beta-D-ribose  (intracellular)
   Genes: USDA257_c00530

63. Adenosine ribohydrolase, EC 3.2.2.1, 3.2.2.7, 3.2.2.8
   H2O + adenosine <-> adenine + beta-D-ribose  (intracellular)
   Genes: USDA257_c00530 or USDA257_c59560

64. Inosine ribohydrolase, EC 3.2.2.1, 3.2.2.2, 3.2.2.8
   H2O + inosine <-> hypoxanthine + beta-D-ribose  (intracellular)
   Genes: USDA257_c00530

65. Guanosine ribohydrolase, EC 3.2.2.1, 3.2.2.2, 3.2.2.8
   H2O + guanosine <-> guanine + beta-D-ribose  (intracellular)
   Genes: USDA257_c00530

66. Guanine aminohydrolase, EC 3.5.4.3
   H(+) + H2O + guanine <-> NH4(+) + 9H-xanthine  (intracellular)
   Genes: USDA257_c09860 or USDA257_c47520

67. Adenine aminohydrolase, EC 3.5.4.2
   H(+) + adenine + H2O <-> NH4(+) + hypoxanthine  (intracellular)
   Genes: USDA257_c47350

68. inosine:phosphate alpha-D-ribosyltransferase, EC 2.4.2.1, 2.4.2.15, 2.4.2.44
   hypoxanthine + alpha-D-ribose 1-phosphate(2-) <-> inosine + phosphate  (intracellular)
   Genes: USDA257_c59560

69. hypoxanthine:NAD+ oxidoreductase, EC 1.1.1.204, 1.17.1.4
   H2O + hypoxanthine + NAD(+) <-> H(+) + NADH(2-) + 9H-xanthine  (intracellular)
   Genes: USDA257_c09800 or USDA257_c09810 or USDA257_c22460 or USDA257_c22470 or USDA257_c22480 or USDA257_c47480 or USDA257_c47490 or USDA257_c51610 or USDA257_c51620 or USDA257_c51630

70. xanthine:NAD+ oxidoreductase, EC 1.1.1.204, 1.17.1.4
   H(+) + NADH(2-) + 7,9-dihydro-1H-purine-2,6,8(3H)-trione <-> 9H-xanthine + H2O + NAD(+)  (intracellular)
   Genes: USDA257_c09800 or USDA257_c09810 or USDA257_c22460 or USDA257_c22470 or USDA257_c22480 or USDA257_c47480 or USDA257_c47490 or USDA257_c51610 or USDA257_c51620 or USDA257_c51630

71. Hypoxanthine:oxygen oxidoreductase, EC 1.17.1.4, 1.17.3.2, 1.2.3.11
   H2O + hypoxanthine + dioxygen <-> 9H-xanthine + hydrogen peroxide  (intracellular)
   Genes: USDA257_c09800 or USDA257_c09810 or USDA257_c22460 or USDA257_c22470 or USDA257_c22480 or USDA257_c47480 or USDA257_c47490 or USDA257_c51610 or USDA257_c51620 or USDA257_c51630

72. Xanthine:oxygen oxidoreductase, EC 1.17.3.2
   hydrogen peroxide + 7,9-dihydro-1H-purine-2,6,8(3H)-trione <-> 9H-xanthine + H2O + dioxygen  (intracellular)
   Genes: USDA257_c09800 or USDA257_c09810 or USDA257_c22460 or USDA257_c22470 or USDA257_c22480 or USDA257_c47480 or USDA257_c47490 or USDA257_c51610 or USDA257_c51620 or USDA257_c51630

73. Urea amidohydrolase, EC 3.5.1.5
   2 H(+) + urea + H2O <-> CO(2) + 2 NH4(+)  (intracellular)
   Genes: USDA257_c49300 or USDA257_c49330 or USDA257_c49350

74. (S)-ureidoglycolate amidohydrolase (decarboxylating), EC 3.5.3.19
   2 H(+) + H2O + (-)-ureidoglycolate <-> CO(2) + 2 NH4(+) + glyoxylate  (intracellular)
   Genes: USDA257_c15070 or USDA257_c47550

75. guanosine:phosphate alpha-D-ribosyltransferase, EC 2.4.2.1, 2.4.2.15
   guanine + alpha-D-ribose 1-phosphate(2-) <-> guanosine + phosphate  (intracellular)
   Genes: USDA257_c59560

76. AMP phosphoribohydrolase, EC 3.2.2.4
   adenine + D-ribose 5-phosphate <-> AMP + H2O  (intracellular)
   Genes: USDA257_c07740

77. Adenosine:phosphate alpha-D-ribosyltransferase, EC 2.4.2.1, 2.4.2.28
   adenosine + phosphate <-> adenine + alpha-D-ribose 1-phosphate(2-)  (intracellular)
   Genes: USDA257_c59560 or USDA257_c00530

78. D-Ribose 1,5-phosphomutase, EC 5.4.2.2, 5.4.2.7
   alpha-D-ribose 1-phosphate(2-) <-> D-ribose 5-phosphate  (intracellular)
   Genes: USDA257_c59610 or USDA257_c11080 or USDA257_c53150

79. ATP:D-ribose-5-phosphate diphosphotransferase, EC 2.7.6.1
   H(+) + AMP + 5-phosphoribosyl diphosphate <-> ATP + D-ribose 5-phosphate  (intracellular)
   Genes: USDA257_c46780 or USDA257_p01040

80. ATP:GDP phosphotransferase, EC 2.7.4.6, 2.7.4.8
   H(+) + GTP + ADP <-> ATP + GDP(2-)  (intracellular)
   Genes: USDA257_c08860 or USDA257_c52570

81. 1-(5-Phosphoribosyl)-5-amino-4-carboxyimidazole:L-aspartate ligase (ADP-forming), EC 6.3.2.6
   H(+) + (2S)-2-[5-amino-1-(5-O-phosphonato-beta-D-ribosyl)imidazole-4-carboxamido]succinate + ADP + phosphate <-> ATP + L-aspartate(1-) + 5-amino-1-(5-phosphonato-D-ribosyl)imidazole-4-carboxylate  (intracellular)
   Genes: USDA257_c40460

82. 5-carboxyamino-1-(5-phospho-D-ribosyl)imidazole carboxymutase, EC 5.4.99.18
   5-amino-1-(5-phosphonato-D-ribosyl)imidazole-4-carboxylate <-> 5-carboxylatoamino-1-(5-O-phosphonato-D-ribosyl)imidazole(3-)  (intracellular)
   Genes: USDA257_c52510

83. ATP:ADP phosphatransferase, EC 2.4.2.12, 2.7.4.6, 3.6.4.10
   ATP + ADP <-> ATP + ADP  (intracellular)
   Genes: USDA257_c08860 or USDA257_c52570

84. ATP:AMP phosphotransferase, EC 2.7.4.3
   AMP + ATP <-> 2 ADP  (intracellular)
   Genes: USDA257_c34110

85. ATP:IDP phosphotransferase, EC 2.7.4.6
   H(+) + ATP + IDP <-> ITP(3-) + ADP  (intracellular)
   Genes: USDA257_c08860

86. 5-hydroxyisourate amidohydrolase, EC 3.5.2.17
   H(+) + 5-hydroxy-2-oxo-4-ureido-2,5-dihydro-1H-imidazole-5-carboxylate <-> 5-hydroxyisouric acid + H2O  (intracellular)
   Genes: USDA257_c09790 or USDA257_c47540

87. guanosine 3'-diphosphate 5'-triphosphate 5'-phosphohydrolase, EC 3.6.1.11, 3.6.1.40
   2 H(+) + guanosine 3',5'-bis(diphosphate) + phosphate <-> H(+) + guanosine 3'-diphosphate 5'-triphosphate + H2O  (intracellular)
   Genes: USDA257_c04700 or USDA257_c09080

88. 2',3'-Cyclic GMP 3'-nucleotidohydrolase, EC 3.1.4.16
   H2O + 2',3'-cyclic GMP <-> H(+) + 3'-GMP  (intracellular)
   Genes: USDA257_c37050

89. 2',3'-Cyclic AMP 3'-nucleotidohydrolase, EC 3.1.4.16
   H2O + 2',3'-cyclic AMP <-> H(+) + 3'-AMP  (intracellular)
   Genes: USDA257_c37050

90. ATP phosphohydrolase, EC 3.6.3.6
   H2O + ATP <-> H(+) + ADP + phosphate  (intracellular)
   Genes: USDA257_c35030

91. ATP:dIDP phosphotransferase, EC 2.7.4.6
   dIDP + ATP <-> dITP + ADP  (intracellular)
   Genes: USDA257_c08860

92. ATP:adenosine 5'-phosphotransferase, EC 2.7.1.20, 2.7.1.74
   H(+) + AMP + ADP <-> adenosine + ATP  (intracellular)
   Genes: USDA257_c35720 or USDA257_c52710

93. Adenosine 5'-monophosphate phosphohydrolase, EC 3.1.3.1, 3.1.3.2, 3.1.3.31, 3.1.3.5, 3.1.3.6, 3.6.1.11, 3.6.1.5, 3.6.1.9
   adenosine + phosphate <-> AMP + H2O  (intracellular)
   Genes: USDA257_c35720 or USDA257_c52710